Organism: Tannerella forsythia
Category: Metabolite Pathway / Metabolic
Propagated by homology from SMP0653487

Summary:
The metabolism of 1-Acyl-sn-glycero-3-phosphoethanolamine compounds represents a tightly coordinated sequence of biosynthetic and degradative processes that connect lipid metabolism with central carbon pathways such as glycolysis. The pathway typically begins with the formation of glycerol 3-phosphate, generated through the NADPH-dependent reduction of dihydroxyacetone phosphate (DHAP) by glycerol-3-phosphate dehydrogenase, linking the lipid pathway to glycolytic intermediates. This glycerol 3-phosphate then serves as a foundational scaffold for phospholipid biosynthesis. In the first acylation step, glycerol-3-phosphate acyltransferase transfers an acyl group from a corresponding acyl-CoA (such as lauroyl-, myristoyl-, or palmitoyl-CoA) to the sn-1 position, producing a lysophosphatidic acid (LysoPA) species. A second acyl chain, typically unsaturated, is added at the sn-2 position by 1-acylglycerol-3-phosphate O-acyltransferase, forming a fully acylated phosphatidic acid (PA). This PA is then activated by CDP-diglyceride synthetase using cytidine triphosphate (CTP) to yield CDP-diacylglycerol (CDP-DG), a key intermediate in the biosynthesis of phospholipids. Through the action of phosphatidylserine synthase, L-serine is incorporated to form phosphatidylserine (PS), which is subsequently decarboxylated by phosphatidylserine decarboxylase to produce phosphatidylethanolamine (PE). This PE can then undergo N-acylation of its ethanolamine headgroup, catalyzed by phospholipase A1, which transfers an additional acyl group (often saturated) from an acyl-CoA to form 1-Acyl-sn-glycero-3-phosphoethanolamine (N-acyl-PE). At this point, the N-acyl-PE molecule may function as a membrane-associated signaling or structural lipid. However, it can also be routed back into central metabolism. Glycerophosphoryl diester phosphodiesterase hydrolyzes the compound to yield 1-acyl-sn-glycerol 3-phosphate, ethanolamine, and a proton. The liberated ethanolamine is further catabolized by ethanolamine ammonia-lyase, which converts it into acetaldehyde and ammonia. Acetaldehyde is then oxidized by acetaldehyde dehydrogenase in the presence of NAD⁺ and Coenzyme A to form acetyl-CoA, a core metabolic intermediate that feeds directly into the TCA cycle or glycolysis via the acetyl-CoA.

Pathway: 1-Acyl-sn-glycero-3-phosphoethanolamine (N-C16:0) metabolism (SMP0693012)